D-Glutamine and D-glutamate metabolism in an organism or community that the file does not name
Subsystem of bin26.mdl (vicru93/Community-scale-metabolic-modelling-in-AD), a genome-scale metabolic model of an organism or community that the file does not name. It holds 3 reactions and 8 genes.
The model file names no subsystems; reactions are grouped by the subsystem or pathway that their identifiers have in BiGG, VMH, KEGG or MetaCyc, so a group may be only a fragment of its pathway.

1. UDP-N-acetylmuramate:L-alanine ligase (ADP-forming), EC 6.3.2.8
   ATP + L-Alanine + UDP-MurNAc => ADP + Phosphate + H+ + UDP-N-acetylmuramoyl-L-alanine  (cytosol)
   Genes: bin26.fa_assembly.RAST.CDS.1973 and bin26.fa_assembly.RAST.CDS.1284_mRNA and bin26.fa_assembly.RAST.CDS.1973_mRNA and bin26.fa_assembly.RAST.CDS.1284

2. UDP-N-acetylmuramoyl-L-alanine:D-glutamate ligase(ADP-forming), EC 6.3.2.9
   ATP + D-Glutamate + UDP-N-acetylmuramoyl-L-alanine => ADP + Phosphate + H+ + UDP-N-acetylmuramoyl-L-alanyl-D-glutamate  (cytosol)
   Genes: bin26.fa_assembly.RAST.CDS.1103_mRNA and bin26.fa_assembly.RAST.CDS.1103

3. glutamate racemase, EC 5.1.1.3
   L-Glutamate <=> D-Glutamate  (cytosol)
   Genes: bin26.fa_assembly.RAST.CDS.664_mRNA and bin26.fa_assembly.RAST.CDS.664

Genes: bin26.fa_assembly.RAST.CDS.1973, bin26.fa_assembly.RAST.CDS.1284_mRNA, bin26.fa_assembly.RAST.CDS.1973_mRNA, bin26.fa_assembly.RAST.CDS.1284, bin26.fa_assembly.RAST.CDS.1103_mRNA, bin26.fa_assembly.RAST.CDS.1103, bin26.fa_assembly.RAST.CDS.664_mRNA, bin26.fa_assembly.RAST.CDS.664